One subsystem of Path2Models BMID000000142700, a genome-scale metabolic model of Clostridium stercorarium subsp. stercorarium (strain ATCC 35414 / DSM 8532 / NCIMB 11754): 8 reactions and 11 genes.
The model assigns no subsystems; reactions are grouped by the KEGG pathway of their KEGG reaction, so a group may be only a fragment of its pathway. Arrows are two-way because the pipeline did not curate directions.

- H(+) + 3-phospho-D-glycerate + ADP ⇌ D-glycerate + ATP in the intracellular. ATP:(R)-glycerate 3-phosphotransferase (EC 2.7.1.31), encoded by Clst_0268. KEGG R01514.
- 3-[alpha-D-galactosyl-(1->6)-beta-D-galactosyl]-1,2-diacyl-sn-glycerol + H2O ⇌ D-galactopyranose + 1,2-diacyl-3-beta-D-galactosyl-sn-glycerol in the intracellular. Digalactosyl-diacylglycerol galactohydrolase (EC 3.2.1.22), encoded by Clst_0423 or Clst_0811 or Clst_1586. KEGG R04470.
- a 1,2-diacylglycerol-3-phosphate + CoA ⇌ 1-acyl-sn-glycerol 3-phosphate + acyl-CoA in the intracellular. acyl-CoA:1-acyl-sn-glycerol-3-phosphate 2-O-acyltransferase (EC 2.3.1.51), encoded by Clst_1458. KEGG R02241.
- CoA + 1-acyl-sn-glycerol 3-phosphate ⇌ acyl-CoA + sn-glycerol 3-phosphate(2-) in the intracellular. acyl-CoA:sn-glycerol-3-phosphate 1-O-acyltransferase (EC 2.3.1.15), encoded by Clst_1106 or Clst_1625 or Clst_1916. KEGG R00851.
- H(+) + sn-glycerol 3-phosphate(2-) + ADP ⇌ ATP + alditol in the intracellular. ATP:glycerol 3-phosphotransferase (EC 2.7.1.30), encoded by Clst_1013 or Clst_2612. KEGG R00847.
- H2O + sn-glycerol 3-phosphate(2-) ⇌ alditol + phosphate in the intracellular. sn-glycerol-3-phosphate phosphohydrolase (EC 3.1.3.21), encoded by Clst_1013 or Clst_2612. KEGG R00841.
- H(+) + a 1,2-diacylglycerol-3-phosphate + ADP ⇌ ATP + 1,2-diacyl-sn-glycerol in the intracellular. ATP:1,2-diacylglycerol 3-phosphotransferase (EC 2.7.1.107), encoded by Clst_0526. KEGG R02240.
- 1,2-diacyl-sn-glycerol + phosphate ⇌ a 1,2-diacylglycerol-3-phosphate + H2O in the intracellular. 1,2-diacyl-sn-glycerol 3-phosphate phosphohydrolase (EC 3.1.3.4, 3.1.3.81), encoded by Clst_0526. KEGG R02239.

Genes: Clst_0268, Clst_1458, Clst_1106, Clst_1625, Clst_1916, Clst_1013, Clst_2612, Clst_0423, Clst_0811, Clst_1586, Clst_0526

Subsystem: Glycerolipid metabolism